Transport reactions in Homo sapiens (part 17 of 22)
Subsystem of blankName (saracardoso/Metabolic_Models), a genome-scale metabolic model of Homo sapiens. It holds 4034 reactions and 586 genes.

3014. Transport of IleSerArg, Extracellular
   H+ [extracellular] + Isolecyl-Seryl-Arginine [extracellular] <-> H+ [cytosol] + Isolecyl-Seryl-Arginine [cytosol]
   Genes: SLC15A1 or SLC15A2

3015. Transport of IleTrptyr, Extracellular
   H+ [extracellular] + Isolecyl-Tryptophanyl-Tyrosine [extracellular] <-> H+ [cytosol] + Isolecyl-Tryptophanyl-Tyrosine [cytosol]
   Genes: SLC15A1 or SLC15A2

3016. Transport of LeuAlaArg, Extracellular
   H+ [extracellular] + Leucyl-Alanyl-Arginine [extracellular] <-> H+ [cytosol] + Leucyl-Alanyl-Arginine [cytosol]
   Genes: SLC15A1 or SLC15A2

3017. Transport of LeuAsnAsp, Extracellular
   H+ [extracellular] + Leucyl-Asparaginyl-Aspartate [extracellular] <-> H+ [cytosol] + Leucyl-Asparaginyl-Aspartate [cytosol]
   Genes: SLC15A1 or SLC15A2

3018. Transport of LeuAspLys, Extracellular
   H+ [extracellular] + Leucyl-Aspartyl-Lysine [extracellular] <-> H+ [cytosol] + Leucyl-Aspartyl-Lysine [cytosol]
   Genes: SLC15A1 or SLC15A2

3019. Transport of LeuLeuTrp, Extracellular
   H+ [extracellular] + Leucyl-Leucyl-Tryptophan [extracellular] <-> H+ [cytosol] + Leucyl-Leucyl-Tryptophan [cytosol]
   Genes: SLC15A1 or SLC15A2

3020. Transport of LeuPro, Extracellular
   H+ [extracellular] + Leucyl-Proline [extracellular] <-> H+ [cytosol] + Leucyl-Proline [cytosol]
   Genes: SLC15A1 or SLC15A2

3021. Transport of LeuProArg, Extracellular
   H+ [extracellular] + Leucyl-Prolyl-Arginine [extracellular] <-> H+ [cytosol] + Leucyl-Prolyl-Arginine [cytosol]
   Genes: SLC15A1 or SLC15A2

3022. Transport of LeuSerTrp, Extracellular
   H+ [extracellular] + Leucyl-Seryl-Tryptophan [extracellular] <-> H+ [cytosol] + Leucyl-Seryl-Tryptophan [cytosol]
   Genes: SLC15A1 or SLC15A2

3023. Transport of LeuTrp, Extracellular
   H+ [extracellular] + Leucyl-Tryptophan [extracellular] <-> H+ [cytosol] + Leucyl-Tryptophan [cytosol]
   Genes: SLC15A1 or SLC15A2

3024. Transport of LeuTrpArg, Extracellular
   H+ [extracellular] + Leucyl-Tryptophanyl-Arginine [extracellular] <-> H+ [cytosol] + Leucyl-Tryptophanyl-Arginine [cytosol]
   Genes: SLC15A1 or SLC15A2

3025. Transport of Leutyrtyr, Extracellular
   H+ [extracellular] + Leucyl-Tyrosyl-Tyrosine [extracellular] <-> H+ [cytosol] + Leucyl-Tyrosyl-Tyrosine [cytosol]
   Genes: SLC15A1 or SLC15A2

3026. Transport of LeuVal, Extracellular
   H+ [extracellular] + Leucyl-Valine [extracellular] <-> H+ [cytosol] + Leucyl-Valine [cytosol]
   Genes: SLC15A1 or SLC15A2

3027. Transport of LysArgLeu, Extracellular
   H+ [extracellular] + Lysyl-Arginyl-Leucine [extracellular] <-> H+ [cytosol] + Lysyl-Arginyl-Leucine [cytosol]
   Genes: SLC15A1 or SLC15A2

3028. Transport of LysCysHis, Extracellular
   H+ [extracellular] + Lysyl-Cysteinyl-Histidine [extracellular] <-> H+ [cytosol] + Lysyl-Cysteinyl-Histidine [cytosol]
   Genes: SLC15A1 or SLC15A2

3029. Transport of LysGlnPhe, Extracellular
   H+ [extracellular] + Lysyl-Glutaminyl-Phenylalanine [extracellular] <-> H+ [cytosol] + Lysyl-Glutaminyl-Phenylalanine [cytosol]
   Genes: SLC15A1 or SLC15A2

3030. Transport of LysGluGlu, Extracellular
   H+ [extracellular] + Lysyl-Glutamyl-Glutamate [extracellular] <-> H+ [cytosol] + Lysyl-Glutamyl-Glutamate [cytosol]
   Genes: SLC15A1 or SLC15A2

3031. Transport of LysLysLys, Extracellular
   H+ [extracellular] + Lysyl-Lysyl-Lysine [extracellular] <-> H+ [cytosol] + Lysyl-Lysyl-Lysine [cytosol]
   Genes: SLC15A1 or SLC15A2

3032. Transport of LysPheIle, Extracellular
   H+ [extracellular] + Lysyl-Phenylalanyl-Isoleucine [extracellular] <-> H+ [cytosol] + Lysyl-Phenylalanyl-Isoleucine [cytosol]
   Genes: SLC15A1 or SLC15A2

3033. Transport of LysTrpArg, Extracellular
   H+ [extracellular] + Lysyl-Tryptophanyl-Arginine [extracellular] <-> H+ [cytosol] + Lysyl-Tryptophanyl-Arginine [cytosol]
   Genes: SLC15A1 or SLC15A2

3034. Transport of LystyrIle, Extracellular
   H+ [extracellular] + Lysyl-Tyrosyl-Isoleucine [extracellular] <-> H+ [cytosol] + Lysyl-Tyrosyl-Isoleucine [cytosol]
   Genes: SLC15A1 or SLC15A2

3035. Transport of LysValPhe, Extracellular
   H+ [extracellular] + Lysyl-Valyl-Phenylalanine [extracellular] <-> H+ [cytosol] + Lysyl-Valyl-Phenylalanine [cytosol]
   Genes: SLC15A1 or SLC15A2

3036. Transport of LysValTrp, Extracellular
   H+ [extracellular] + Lysyl-Valyl-Tryptophan [extracellular] <-> H+ [cytosol] + Lysyl-Valyl-Tryptophan [cytosol]
   Genes: SLC15A1 or SLC15A2

3037. Transport of MetArgLeu, Extracellular
   H+ [extracellular] + Methionyl-Arginyl-Leucine [extracellular] <-> H+ [cytosol] + Methionyl-Arginyl-Leucine [cytosol]
   Genes: SLC15A1 or SLC15A2

3038. Transport of MetAsntyr, Extracellular
   H+ [extracellular] + Methionyl-Asparaginyl-Tyrosine [extracellular] <-> H+ [cytosol] + Methionyl-Asparaginyl-Tyrosine [cytosol]
   Genes: SLC15A1 or SLC15A2

3039. Transport of MetGlntyr, Extracellular
   H+ [extracellular] + Methionyl-Glutaminyl-Tyrosine [extracellular] <-> H+ [cytosol] + Methionyl-Glutaminyl-Tyrosine [cytosol]
   Genes: SLC15A1 or SLC15A2

3040. Transport of MetGlyArg, Extracellular
   H+ [extracellular] + Methionyl-Glycyl-Arginine [extracellular] <-> H+ [cytosol] + Methionyl-Glycyl-Arginine [cytosol]
   Genes: SLC15A1 or SLC15A2

3041. Transport of MetHisLys, Extracellular
   H+ [extracellular] + Methionyl-Histidyl-Lysine [extracellular] <-> H+ [cytosol] + Methionyl-Histidyl-Lysine [cytosol]
   Genes: SLC15A1 or SLC15A2

3042. Transport of MetMetIle, Extracellular
   H+ [extracellular] + Methionyl-Methionyl-Isoleucine [extracellular] <-> H+ [cytosol] + Methionyl-Methionyl-Isoleucine [cytosol]
   Genes: SLC15A1 or SLC15A2

3043. Transport of MetPheArg, Extracellular
   H+ [extracellular] + Methionyl-Phenylalanyl-Arginine [extracellular] <-> H+ [cytosol] + Methionyl-Phenylalanyl-Arginine [cytosol]
   Genes: SLC15A1 or SLC15A2

3044. Transport of MetTrpPhe, Extracellular
   H+ [extracellular] + Methionyl-Tryptophanyl-Phenylalanine [extracellular] <-> H+ [cytosol] + Methionyl-Tryptophanyl-Phenylalanine [cytosol]
   Genes: SLC15A1 or SLC15A2

3045. Transport of PheAsnMet, Extracellular
   H+ [extracellular] + Phenylalanyl-Asparaginyl-Methionine [extracellular] <-> H+ [cytosol] + Phenylalanyl-Asparaginyl-Methionine [cytosol]
   Genes: SLC15A1 or SLC15A2

3046. Transport of PheAsp, Extracellular
   H+ [extracellular] + Phenylalanyl-Aspartate [extracellular] <-> H+ [cytosol] + Phenylalanyl-Aspartate [cytosol]
   Genes: SLC15A1 or SLC15A2

3047. Transport of PheGlnPhe, Extracellular
   H+ [extracellular] + Phenylalanyl-Glutaminyl-Phenylalanine [extracellular] <-> H+ [cytosol] + Phenylalanyl-Glutaminyl-Phenylalanine [cytosol]
   Genes: SLC15A1 or SLC15A2

3048. Transport of PheLeu, Extracellular
   H+ [extracellular] + Phenylalanyl-Leucine [extracellular] <-> H+ [cytosol] + Phenylalanyl-Leucine [cytosol]
   Genes: SLC15A1 or SLC15A2

3049. Transport of PheLeuAsp, Extracellular
   H+ [extracellular] + Phenylalanyl-Leucyl-Aspartate [extracellular] <-> H+ [cytosol] + Phenylalanyl-Leucyl-Aspartate [cytosol]
   Genes: SLC15A1 or SLC15A2

3050. Transport of PheLeuHis, Extracellular
   H+ [extracellular] + Phenylalanyl-Leucyl-Histidine [extracellular] <-> H+ [cytosol] + Phenylalanyl-Leucyl-Histidine [cytosol]
   Genes: SLC15A1 or SLC15A2

3051. Transport of PheLysAla, Extracellular
   H+ [extracellular] + Phenylalanyl-Lysyl-Alanine [extracellular] <-> H+ [cytosol] + Phenylalanyl-Lysyl-Alanine [cytosol]
   Genes: SLC15A1 or SLC15A2

3052. Transport of PheLysPro, Extracellular
   H+ [extracellular] + Phenylalanyl-Lysyl-Proline [extracellular] <-> H+ [cytosol] + Phenylalanyl-Lysyl-Proline [cytosol]
   Genes: SLC15A1 or SLC15A2

3053. Transport of PhePhe, Extracellular
   H+ [extracellular] + Phenylalanyl-Phenylalanine [extracellular] <-> H+ [cytosol] + Phenylalanyl-Phenylalanine [cytosol]
   Genes: SLC15A1 or SLC15A2

3054. Transport of PhePheAsn, Extracellular
   H+ [extracellular] + Phenylalanyl-Phenylalaninyl-Asparagine [extracellular] <-> H+ [cytosol] + Phenylalanyl-Phenylalaninyl-Asparagine [cytosol]
   Genes: SLC15A1 or SLC15A2

3055. Transport of PhePheThr, Extracellular
   H+ [extracellular] + Phenylalanyl-Phenylalaninyl-Threonine [extracellular] <-> H+ [cytosol] + Phenylalanyl-Phenylalaninyl-Threonine [cytosol]
   Genes: SLC15A1 or SLC15A2

3056. Transport of PheProArg, Extracellular
   H+ [extracellular] + Phenylalanyl-Prolyl-Arginine [extracellular] <-> H+ [cytosol] + Phenylalanyl-Prolyl-Arginine [cytosol]
   Genes: SLC15A1 or SLC15A2

3057. Transport of PheSerTrp, Extracellular
   H+ [extracellular] + Phenylalanyl-Seryl-Tryptophan [extracellular] <-> H+ [cytosol] + Phenylalanyl-Seryl-Tryptophan [cytosol]
   Genes: SLC15A1 or SLC15A2

3058. Transport of PheThrLys, Extracellular
   H+ [extracellular] + Phenylalanyl-Threonyl-Lysine [extracellular] <-> H+ [cytosol] + Phenylalanyl-Threonyl-Lysine [cytosol]
   Genes: SLC15A1 or SLC15A2

3059. Transport of PheTrpLeu, Extracellular
   H+ [extracellular] + Phenylalanyl-Tryptophanyl-Leucine [extracellular] <-> H+ [cytosol] + Phenylalanyl-Tryptophanyl-Leucine [cytosol]
   Genes: SLC15A1 or SLC15A2

3060. Transport of Phetyr, Extracellular
   H+ [extracellular] + Phenylalanyl-Tyrosine [extracellular] <-> H+ [cytosol] + Phenylalanyl-Tyrosine [cytosol]
   Genes: SLC15A1 or SLC15A2

3061. Transport of PhetyrGln, Extracellular
   H+ [extracellular] + Phenylalanyl-Tyrosinyl-Glutamine [extracellular] <-> H+ [cytosol] + Phenylalanyl-Tyrosinyl-Glutamine [cytosol]
   Genes: SLC15A1 or SLC15A2

3062. Transport of PhetyrLys, Extracellular
   H+ [extracellular] + Phenylalanyl-Tyrosinyl-Lysine [extracellular] <-> H+ [cytosol] + Phenylalanyl-Tyrosinyl-Lysine [cytosol]
   Genes: SLC15A1 or SLC15A2

3063. Transport of ProArgAsp, Extracellular
   H+ [extracellular] + Prolyl-Arginyl-Aspartate [extracellular] <-> H+ [cytosol] + Prolyl-Arginyl-Aspartate [cytosol]
   Genes: SLC15A1 or SLC15A2

3064. Transport of ProArgCys, Extracellular
   H+ [extracellular] + Prolyl-Arginyl-Cysteine [extracellular] <-> H+ [cytosol] + Prolyl-Arginyl-Cysteine [cytosol]
   Genes: SLC15A1 or SLC15A2

3065. Transport of ProAsnCys, Extracellular
   H+ [extracellular] + Prolyl-Asparaginyl-Cysteine [extracellular] <-> H+ [cytosol] + Prolyl-Asparaginyl-Cysteine [cytosol]
   Genes: SLC15A1 or SLC15A2

3066. Transport of ProCys, Extracellular
   H+ [extracellular] + Prolyl-Cysteine [extracellular] <-> H+ [cytosol] + Prolyl-Cysteine [cytosol]
   Genes: SLC15A1 or SLC15A2

3067. Transport of ProGlnPro, Extracellular
   H+ [extracellular] + Prolyl-Glutaminyl-Proline [extracellular] <-> H+ [cytosol] + Prolyl-Glutaminyl-Proline [cytosol]
   Genes: SLC15A1 or SLC15A2

3068. Transport of ProGluLys, Extracellular
   H+ [extracellular] + Prolyl-Glutamatsyl-Lysine [extracellular] <-> H+ [cytosol] + Prolyl-Glutamatsyl-Lysine [cytosol]
   Genes: SLC15A1 or SLC15A2

3069. Transport of ProHis, Extracellular
   H+ [extracellular] + Prolyl-Histidine [extracellular] <-> H+ [cytosol] + Prolyl-Histidine [cytosol]
   Genes: SLC15A1 or SLC15A2

3070. Transport of ProHistyr, Extracellular
   H+ [extracellular] + Prolyl-Histidyl-Tyrosine [extracellular] <-> H+ [cytosol] + Prolyl-Histidyl-Tyrosine [cytosol]
   Genes: SLC15A1 or SLC15A2

3071. Transport of ProLeuArg, Extracellular
   H+ [extracellular] + Prolyl-Leucyl-Arginine [extracellular] <-> H+ [cytosol] + Prolyl-Leucyl-Arginine [cytosol]
   Genes: SLC15A1 or SLC15A2

3072. Transport of ProLysPro, Extracellular
   H+ [extracellular] + Prolyl-Lysyl-Proline [extracellular] <-> H+ [cytosol] + Prolyl-Lysyl-Proline [cytosol]
   Genes: SLC15A1 or SLC15A2

3073. Transport of ProPhe, Extracellular
   H+ [extracellular] + Prolyl-Phenylalanine [extracellular] <-> H+ [cytosol] + Prolyl-Phenylalanine [cytosol]
   Genes: SLC15A1 or SLC15A2

3074. Transport of ProProArg, Extracellular
   H+ [extracellular] + Prolyl-Prolyl-Arginine [extracellular] <-> H+ [cytosol] + Prolyl-Prolyl-Arginine [cytosol]
   Genes: SLC15A1 or SLC15A2

3075. Transport of ProProPro, Extracellular
   H+ [extracellular] + Prolyl-Prolyl-Proline [extracellular] <-> H+ [cytosol] + Prolyl-Prolyl-Proline [cytosol]
   Genes: SLC15A1 or SLC15A2

3076. Transport of ProTrpLys, Extracellular
   H+ [extracellular] + Prolyl-Tryptophanyl-Lysine [extracellular] <-> H+ [cytosol] + Prolyl-Tryptophanyl-Lysine [cytosol]
   Genes: SLC15A1 or SLC15A2

3077. Transport of ProTrpThr, Extracellular
   H+ [extracellular] + Prolyl-Tryptophanyl-Threonine [extracellular] <-> H+ [cytosol] + Prolyl-Tryptophanyl-Threonine [cytosol]
   Genes: SLC15A1 or SLC15A2

3078. Transport of ProValGln, Extracellular
   H+ [extracellular] + Prolyl-Valyl-Glutamine [extracellular] <-> H+ [cytosol] + Prolyl-Valyl-Glutamine [cytosol]
   Genes: SLC15A1 or SLC15A2

3079. Transport of SerArgAla, Extracellular
   H+ [extracellular] + Seryl-Arginyl-Alanine [extracellular] <-> H+ [cytosol] + Seryl-Arginyl-Alanine [cytosol]
   Genes: SLC15A1 or SLC15A2

3080. Transport of SerArgTrp, Extracellular
   H+ [extracellular] + Seryl-Arginyl-Tryptophan [extracellular] <-> H+ [cytosol] + Seryl-Arginyl-Tryptophan [cytosol]
   Genes: SLC15A1 or SLC15A2

3081. Transport of SerCysArg, Extracellular
   H+ [extracellular] + Seryl-Cysteinyl-Arginine [extracellular] <-> H+ [cytosol] + Seryl-Cysteinyl-Arginine [cytosol]
   Genes: SLC15A1 or SLC15A2

3082. Transport of SerGlyGlu, Extracellular
   H+ [extracellular] + Seryl-Glycyl-Glutamate [extracellular] <-> H+ [cytosol] + Seryl-Glycyl-Glutamate [cytosol]
   Genes: SLC15A1 or SLC15A2

3083. Transport of SerLysHis, Extracellular
   H+ [extracellular] + Seryl-Lysyl-Histidine [extracellular] <-> H+ [cytosol] + Seryl-Lysyl-Histidine [cytosol]
   Genes: SLC15A1 or SLC15A2

3084. Transport of SerPheLys, Extracellular
   H+ [extracellular] + Seryl-Phenylalanyl-Lysine [extracellular] <-> H+ [cytosol] + Seryl-Phenylalanyl-Lysine [cytosol]
   Genes: SLC15A1 or SLC15A2

3085. Transport of SerTrpHis, Extracellular
   H+ [extracellular] + Seryl-Tryptophanyl-Histidine [extracellular] <-> H+ [cytosol] + Seryl-Tryptophanyl-Histidine [cytosol]
   Genes: SLC15A1 or SLC15A2

3086. Transport of ThrArgtyr, Extracellular
   H+ [extracellular] + Threonyl-Arginyl-Tyrosine [extracellular] <-> H+ [cytosol] + Threonyl-Arginyl-Tyrosine [cytosol]
   Genes: SLC15A1 or SLC15A2

3087. Transport of ThrAsntyr, Extracellular
   H+ [extracellular] + Threonyl-Asparaginyl-Tyrosine [extracellular] <-> H+ [cytosol] + Threonyl-Asparaginyl-Tyrosine [cytosol]
   Genes: SLC15A1 or SLC15A2

3088. Transport of ThrGlnGlu, Extracellular
   H+ [extracellular] + Threonyl-Glutaminyl-Glutamate [extracellular] <-> H+ [cytosol] + Threonyl-Glutaminyl-Glutamate [cytosol]
   Genes: SLC15A1 or SLC15A2

3089. Transport of ThrGlntyr, Extracellular
   H+ [extracellular] + Threonyl-Glutaminyl-Tyrosine [extracellular] <-> H+ [cytosol] + Threonyl-Glutaminyl-Tyrosine [cytosol]
   Genes: SLC15A1 or SLC15A2

3090. Transport of ThrHisHis, Extracellular
   H+ [extracellular] + Threonyl-Histidinyl-Histidine [extracellular] <-> H+ [cytosol] + Threonyl-Histidinyl-Histidine [cytosol]
   Genes: SLC15A1 or SLC15A2

3091. Transport of ThrIleArg, Extracellular
   H+ [extracellular] + Threonyl-Isoleucyl-Arginine [extracellular] <-> H+ [cytosol] + Threonyl-Isoleucyl-Arginine [cytosol]
   Genes: SLC15A1 or SLC15A2

3092. Transport of ThrMetArg, Extracellular
   H+ [extracellular] + Threonyl-Methionyl-Arginine [extracellular] <-> H+ [cytosol] + Threonyl-Methionyl-Arginine [cytosol]
   Genes: SLC15A1 or SLC15A2

3093. Transport of ThrPheArg, Extracellular
   H+ [extracellular] + Threonyl-Phenylalanyl-Arginine [extracellular] <-> H+ [cytosol] + Threonyl-Phenylalanyl-Arginine [cytosol]
   Genes: SLC15A1 or SLC15A2

3094. Transport of ThrSerArg, Extracellular
   H+ [extracellular] + Threonyl-Seryl-Arginine [extracellular] <-> H+ [cytosol] + Threonyl-Seryl-Arginine [cytosol]
   Genes: SLC15A1 or SLC15A2

3095. Transport of ThrThrArg, Extracellular
   H+ [extracellular] + Threonyl-Threonyl-Arginine [extracellular] <-> H+ [cytosol] + Threonyl-Threonyl-Arginine [cytosol]
   Genes: SLC15A1 or SLC15A2

3096. Transport of ThrtyrMet, Extracellular
   H+ [extracellular] + Threonyl-Tyrosyl-Methionine [extracellular] <-> H+ [cytosol] + Threonyl-Tyrosyl-Methionine [cytosol]
   Genes: SLC15A1 or SLC15A2

3097. Transport of TrpAlaPro, Extracellular
   H+ [extracellular] + Tryptophanyl-Alanyl-Proline [extracellular] <-> H+ [cytosol] + Tryptophanyl-Alanyl-Proline [cytosol]
   Genes: SLC15A1 or SLC15A2

3098. Transport of TrpArgAla, Extracellular
   H+ [extracellular] + Tryptophanyl-Arginyl-Alanine [extracellular] <-> H+ [cytosol] + Tryptophanyl-Arginyl-Alanine [cytosol]
   Genes: SLC15A1 or SLC15A2

3099. Transport of TrpAspAsp, Extracellular
   H+ [extracellular] + Tryptophanyl-Aspartyl-Aspartate [extracellular] <-> H+ [cytosol] + Tryptophanyl-Aspartyl-Aspartate [cytosol]
   Genes: SLC15A1 or SLC15A2

3100. Transport of TrpGlnGln, Extracellular
   H+ [extracellular] + Tryptophanyl-Glutaminyl-Glutamine [extracellular] <-> H+ [cytosol] + Tryptophanyl-Glutaminyl-Glutamine [cytosol]
   Genes: SLC15A1 or SLC15A2

3101. Transport of TrpGluGly, Extracellular
   H+ [extracellular] + Tryptophanyl-Glutamyl-Glycine [extracellular] <-> H+ [cytosol] + Tryptophanyl-Glutamyl-Glycine [cytosol]
   Genes: SLC15A1 or SLC15A2

3102. Transport of TrpGluLeu, Extracellular
   H+ [extracellular] + Tryptophanyl-Glutamyl-Leucine [extracellular] <-> H+ [cytosol] + Tryptophanyl-Glutamyl-Leucine [cytosol]
   Genes: SLC15A1 or SLC15A2

3103. Transport of TrpGluPro, Extracellular
   H+ [extracellular] + Tryptophanyl-Glutamyl-Proline [extracellular] <-> H+ [cytosol] + Tryptophanyl-Glutamyl-Proline [cytosol]
   Genes: SLC15A1 or SLC15A2

3104. Transport of TrpGlutyr, Extracellular
   H+ [extracellular] + Tryptophanyl-Glutamyl-Tyrosine [extracellular] <-> H+ [cytosol] + Tryptophanyl-Glutamyl-Tyrosine [cytosol]
   Genes: SLC15A1 or SLC15A2

3105. Transport of TrpGlyLeu, Extracellular
   H+ [extracellular] + Tryptophanyl-Glycyl-Leucine [extracellular] <-> H+ [cytosol] + Tryptophanyl-Glycyl-Leucine [cytosol]
   Genes: SLC15A1 or SLC15A2

3106. Transport of TrpGlyPhe, Extracellular
   H+ [extracellular] + Tryptophanyl-Glycyl-Phenylalanine [extracellular] <-> H+ [cytosol] + Tryptophanyl-Glycyl-Phenylalanine [cytosol]
   Genes: SLC15A1 or SLC15A2

3107. Transport of TrpGlyVal, Extracellular
   H+ [extracellular] + Tryptophanyl-Glycyl-Valine [extracellular] <-> H+ [cytosol] + Tryptophanyl-Glycyl-Valine [cytosol]
   Genes: SLC15A1 or SLC15A2

3108. Transport of TrpHisMet, Extracellular
   H+ [extracellular] + Tryptophanyl-Histidyl-Methionine [extracellular] <-> H+ [cytosol] + Tryptophanyl-Histidyl-Methionine [cytosol]
   Genes: SLC15A1 or SLC15A2

3109. Transport of TrpIleLys, Extracellular
   H+ [extracellular] + Tryptophanyl-Isoleucyl-Lysine [extracellular] <-> H+ [cytosol] + Tryptophanyl-Isoleucyl-Lysine [cytosol]
   Genes: SLC15A1 or SLC15A2

3110. Transport of TrpIleTrp, Extracellular
   H+ [extracellular] + Tryptophanyl-Isoleucyl-Tryptophan [extracellular] <-> H+ [cytosol] + Tryptophanyl-Isoleucyl-Tryptophan [cytosol]
   Genes: SLC15A1 or SLC15A2

3111. Transport of TrpLeuVal, Extracellular
   H+ [extracellular] + Tryptophanyl-Leucyl-Valine [extracellular] <-> H+ [cytosol] + Tryptophanyl-Leucyl-Valine [cytosol]
   Genes: SLC15A1 or SLC15A2

3112. Transport of TrpLys, Extracellular
   H+ [extracellular] + Tryptophanyl-Lysine [extracellular] <-> H+ [cytosol] + Tryptophanyl-Lysine [cytosol]
   Genes: SLC15A1 or SLC15A2

3113. Transport of TrpMetArg, Extracellular
   H+ [extracellular] + Tryptophanyl-Methionyl-Arginine [extracellular] <-> H+ [cytosol] + Tryptophanyl-Methionyl-Arginine [cytosol]
   Genes: SLC15A1 or SLC15A2

3114. Transport of TrpMetVal, Extracellular
   H+ [extracellular] + Tryptophanyl-Methionyl-Valine [extracellular] <-> H+ [cytosol] + Tryptophanyl-Methionyl-Valine [cytosol]
   Genes: SLC15A1 or SLC15A2

3115. Transport of TrpPhe, Extracellular
   H+ [extracellular] + Tryptophanyl-Phenylalanine [extracellular] <-> H+ [cytosol] + Tryptophanyl-Phenylalanine [cytosol]
   Genes: SLC15A1 or SLC15A2

3116. Transport of TrpProGly, Extracellular
   H+ [extracellular] + Tryptophanyl-Prolyl-Glycine [extracellular] <-> H+ [cytosol] + Tryptophanyl-Prolyl-Glycine [cytosol]
   Genes: SLC15A1 or SLC15A2

3117. Transport of TrpProLeu, Extracellular
   H+ [extracellular] + Tryptophanyl-Prolyl-Leucine [extracellular] <-> H+ [cytosol] + Tryptophanyl-Prolyl-Leucine [cytosol]
   Genes: SLC15A1 or SLC15A2

3118. Transport of TrpProVal, Extracellular
   H+ [extracellular] + Tryptophanyl-Prolyl-Valine [extracellular] <-> H+ [cytosol] + Tryptophanyl-Prolyl-Valine [cytosol]
   Genes: SLC15A1 or SLC15A2

3119. Transport of TrpSertyr, Extracellular
   H+ [extracellular] + Tryptophanyl-Seryl-Tyrosine [extracellular] <-> H+ [cytosol] + Tryptophanyl-Seryl-Tyrosine [cytosol]
   Genes: SLC15A1 or SLC15A2

3120. Transport of TrpThrGlu, Extracellular
   H+ [extracellular] + Tryptophanyl-Threonyl-Glutamate [extracellular] <-> H+ [cytosol] + Tryptophanyl-Threonyl-Glutamate [cytosol]
   Genes: SLC15A1 or SLC15A2

3121. Transport of TrpThrIle, Extracellular
   H+ [extracellular] + Tryptophanyl-Threonyl-Isoleucine [extracellular] <-> H+ [cytosol] + Tryptophanyl-Threonyl-Isoleucine [cytosol]
   Genes: SLC15A1 or SLC15A2

3122. Transport of TrpThrtyr, Extracellular
   H+ [extracellular] + Tryptophanyl-Threonyl-Tyrosine [extracellular] <-> H+ [cytosol] + Tryptophanyl-Threonyl-Tyrosine [cytosol]
   Genes: SLC15A1 or SLC15A2

3123. Transport of TrptyrGln, Extracellular
   H+ [extracellular] + Tryptophanyl-Tyrosyl-Glutamine [extracellular] <-> H+ [cytosol] + Tryptophanyl-Tyrosyl-Glutamine [cytosol]
   Genes: SLC15A1 or SLC15A2

3124. Transport of Trptyrtyr, Extracellular
   H+ [extracellular] + Tryptophanyl-Tyrosyl-Tyrosine [extracellular] <-> H+ [cytosol] + Tryptophanyl-Tyrosyl-Tyrosine [cytosol]
   Genes: SLC15A1 or SLC15A2

3125. Transport of TrpValAsp, Extracellular
   H+ [extracellular] + Tryptophanyl-Valyl-Aspartate [extracellular] <-> H+ [cytosol] + Tryptophanyl-Valyl-Aspartate [cytosol]
   Genes: SLC15A1 or SLC15A2

3126. Transport of TyrAla, Extracellular
   H+ [extracellular] + Tyrosyl-Alanine [extracellular] <-> H+ [cytosol] + Tyrosyl-Alanine [cytosol]
   Genes: SLC15A1 or SLC15A2

3127. Transport of TyrAlaPhe, Extracellular
   H+ [extracellular] + Tyrosyl-Alaninyl-Phenylalanine [extracellular] <-> H+ [cytosol] + Tyrosyl-Alaninyl-Phenylalanine [cytosol]
   Genes: SLC15A1 or SLC15A2

3128. Transport of TyrArgGlu, Extracellular
   H+ [extracellular] + Tyrosyl-Arginyl-Glutamate [extracellular] <-> H+ [cytosol] + Tyrosyl-Arginyl-Glutamate [cytosol]
   Genes: SLC15A1 or SLC15A2

3129. Transport of TyrArgSer, Extracellular
   H+ [extracellular] + Tyrosyl-Arginyl-Serine [extracellular] <-> H+ [cytosol] + Tyrosyl-Arginyl-Serine [cytosol]
   Genes: SLC15A1 or SLC15A2

3130. Transport of TyrAspArg, Extracellular
   H+ [extracellular] + Tyrosyl-Aspartyl-Arginine [extracellular] <-> H+ [cytosol] + Tyrosyl-Aspartyl-Arginine [cytosol]
   Genes: SLC15A1 or SLC15A2

3131. Transport of TyrCysGly, Extracellular
   H+ [extracellular] + Tyrosyl-Cysteinyl-Glycine [extracellular] <-> H+ [cytosol] + Tyrosyl-Cysteinyl-Glycine [cytosol]
   Genes: SLC15A1 or SLC15A2

3132. Transport of TyrCysThr, Extracellular
   H+ [extracellular] + Tyrosyl-Cysteinyl-Threonine [extracellular] <-> H+ [cytosol] + Tyrosyl-Cysteinyl-Threonine [cytosol]
   Genes: SLC15A1 or SLC15A2

3133. Transport of TyrGlu, Extracellular
   H+ [extracellular] + Tyrosyl-Glutamate [extracellular] <-> H+ [cytosol] + Tyrosyl-Glutamate [cytosol]
   Genes: SLC15A1 or SLC15A2

3134. Transport of TyrLeuArg, Extracellular
   H+ [extracellular] + Tyrosyl-Leucyl-Arginine [extracellular] <-> H+ [cytosol] + Tyrosyl-Leucyl-Arginine [cytosol]
   Genes: SLC15A1 or SLC15A2

3135. Transport of TyrPhetyr, Extracellular
   H+ [extracellular] + Tyrosyl-Phenylalanyl-Tyrosine [extracellular] <-> H+ [cytosol] + Tyrosyl-Phenylalanyl-Tyrosine [cytosol]
   Genes: SLC15A1 or SLC15A2

3136. Transport of TyrThr, Extracellular
   H+ [extracellular] + Tyrosyl-Threonine [extracellular] <-> H+ [cytosol] + Tyrosyl-Threonine [cytosol]
   Genes: SLC15A1 or SLC15A2

3137. Transport of TyrTrpPhe, Extracellular
   H+ [extracellular] + Tyrosyl-Tryptophanyl-Phenylalanine [extracellular] <-> H+ [cytosol] + Tyrosyl-Tryptophanyl-Phenylalanine [cytosol]
   Genes: SLC15A1 or SLC15A2

3138. Transport of Tyrtyr, Extracellular
   H+ [extracellular] + Tyrosyl-Tyrosine [extracellular] <-> H+ [cytosol] + Tyrosyl-Tyrosine [cytosol]
   Genes: SLC15A1 or SLC15A2

3139. Transport of TyrValMet, Extracellular
   H+ [extracellular] + Tyrosyl-Valyl-Methionine [extracellular] <-> H+ [cytosol] + Tyrosyl-Valyl-Methionine [cytosol]
   Genes: SLC15A1 or SLC15A2

3140. Transport of ValArgGly, Extracellular
   H+ [extracellular] + Valyl-Arginyl-Glycine [extracellular] <-> H+ [cytosol] + Valyl-Arginyl-Glycine [cytosol]
   Genes: SLC15A1 or SLC15A2

3141. Transport of ValHisAsn, Extracellular
   H+ [extracellular] + Valyl-Histidyl-Asparagine [extracellular] <-> H+ [cytosol] + Valyl-Histidyl-Asparagine [cytosol]
   Genes: SLC15A1 or SLC15A2

3142. Transport of ValLeuPhe, Extracellular
   H+ [extracellular] + Valyl-Leucyl-Phenylalanine [extracellular] <-> H+ [cytosol] + Valyl-Leucyl-Phenylalanine [cytosol]
   Genes: SLC15A1 or SLC15A2

3143. Transport of ValLystyr, Extracellular
   H+ [extracellular] + Valyl-Lysyl-Tyrosine [extracellular] <-> H+ [cytosol] + Valyl-Lysyl-Tyrosine [cytosol]
   Genes: SLC15A1 or SLC15A2

3144. Transport of ValPheArg, Extracellular
   H+ [extracellular] + Valyl-Phenylalanyl-Arginine [extracellular] <-> H+ [cytosol] + Valyl-Phenylalanyl-Arginine [cytosol]
   Genes: SLC15A1 or SLC15A2

3145. Transport of ValProTrp, Extracellular
   H+ [extracellular] + Valyl-Prolyl-Tryptophan [extracellular] <-> H+ [cytosol] + Valyl-Prolyl-Tryptophan [cytosol]
   Genes: SLC15A1 or SLC15A2

3146. Transport of ValSerArg, Extracellular
   H+ [extracellular] + Valyl-Seryl-Arginine [extracellular] <-> H+ [cytosol] + Valyl-Seryl-Arginine [cytosol]
   Genes: SLC15A1 or SLC15A2

3147. Transport of ValTrpPhe, Extracellular
   H+ [extracellular] + Valyl-Tryptophanyl-Phenylalanine [extracellular] <-> H+ [cytosol] + Valyl-Tryptophanyl-Phenylalanine [cytosol]
   Genes: SLC15A1 or SLC15A2

3148. Transport of ValTrpVal, Extracellular
   H+ [extracellular] + Valyl-Tryptophanyl-Valine [extracellular] <-> H+ [cytosol] + Valyl-Tryptophanyl-Valine [cytosol]
   Genes: SLC15A1 or SLC15A2

3149. Transport of ValVal, Extracellular
   H+ [extracellular] + Valyl-Valine [extracellular] <-> H+ [cytosol] + Valyl-Valine [cytosol]
   Genes: SLC15A1 or SLC15A2

3150. Transport of TrpGlyAsp, Extracellular
   H+ [extracellular] + Tryptophanyl-Glycyl-Aspartate [extracellular] <-> H+ [cytosol] + Tryptophanyl-Glycyl-Aspartate [cytosol]
   Genes: SLC15A1 or SLC15A2

3151. Transport of 1-Gamma-Linolenoyl-Cholesterol, Cholesterol-Ester (18:3, Delta 6, 9, 12)
   1-Gamma-Linolenoyl-Cholesterol, Cholesterol-Ester (18:3, Delta 6, 9, 12) [extracellular] -> 1-Gamma-Linolenoyl-Cholesterol, Cholesterol-Ester (18:3, Delta 6, 9, 12) [cytosol] Closed in the default model.

3152. Intracellular Transport of 1-Gamma-Linolenoyl-Cholesterol, Cholesterol-Ester (18:3, Delta 6, 9, 12)
   1-Gamma-Linolenoyl-Cholesterol, Cholesterol-Ester (18:3, Delta 6, 9, 12) [cytosol] -> 1-Gamma-Linolenoyl-Cholesterol, Cholesterol-Ester (18:3, Delta 6, 9, 12) [lysosome] Closed in the default model.

3153. Transport of 1-Gamma-Linolenoyl-Cholesterol, Cholesterol-Ester (18:2, Delta 9, 12)
   1-Linoleoyl-Cholesterol, Cholesterol-Ester (18:2, Delta 9, 12) [extracellular] -> 1-Linoleoyl-Cholesterol, Cholesterol-Ester (18:2, Delta 9, 12) [cytosol] Closed in the default model.

3154. Intracellular Transport of 1-Linoleoyl-Cholesterol, Cholesterol-Ester (18:2, Delta 9, 12)
   1-Linoleoyl-Cholesterol, Cholesterol-Ester (18:2, Delta 9, 12) [cytosol] -> 1-Linoleoyl-Cholesterol, Cholesterol-Ester (18:2, Delta 9, 12) [lysosome] Closed in the default model.

3155. Transport of 1-Vaccenoyl-Cholesterol, Cholesterol-Ester (18:1, Delta 11)
   1-Vaccenoyl-Cholesterol, Cholesterol-Ester (18:1, Delta 11) [extracellular] -> 1-Vaccenoyl-Cholesterol, Cholesterol-Ester (18:1, Delta 11) [cytosol] Closed in the default model.

3156. Intracellular Transport of 1-Vaccenoyl-Cholesterol, Cholesterol-Ester (18:1, Delta 11)
   1-Vaccenoyl-Cholesterol, Cholesterol-Ester (18:1, Delta 11) [cytosol] -> 1-Vaccenoyl-Cholesterol, Cholesterol-Ester (18:1, Delta 11) [lysosome] Closed in the default model.

3157. Transport of 1-Timnodnoyl-Cholesterol, Cholesterol-Ester (20:5, Delta 5, 8, 11, 14, 17)
   1-Timnodnoyl-Cholesterol, Cholesterol-Ester (20:5, Delta 5,8,11,14,17) [extracellular] -> 1-Timnodnoyl-Cholesterol, Cholesterol-Ester (20:5, Delta 5,8,11,14,17) [cytosol] Closed in the default model.

3158. Intracellular Transport of 1-Timnodnoyl-Cholesterol, Cholesterol-Ester (20:5, Delta 5, 8, 11, 14, 17)
   1-Timnodnoyl-Cholesterol, Cholesterol-Ester (20:5, Delta 5,8,11,14,17) [cytosol] -> 1-Timnodnoyl-Cholesterol, Cholesterol-Ester (20:5, Delta 5,8,11,14,17) [lysosome] Closed in the default model.

3159. Transport of Cholesteryl Arachidonate, Cholesterol-Ester (20:4, Delta 5, 8, 11, 14)
   Cholesteryl Arachidonate, Cholesterol-Ester (20:4, Delta 5,8,11,14) [extracellular] -> Cholesteryl Arachidonate, Cholesterol-Ester (20:4, Delta 5,8,11,14) [cytosol] Closed in the default model.

3160. Intracellular Transport of Cholesteryl Arachidonate, Cholesterol-Ester (20:4, Delta 5, 8, 11, 14)
   Cholesteryl Arachidonate, Cholesterol-Ester (20:4, Delta 5,8,11,14) [cytosol] -> Cholesteryl Arachidonate, Cholesterol-Ester (20:4, Delta 5,8,11,14) [lysosome] Closed in the default model.

3161. Transport of Cholesteryl Docosahexanoate, Cholesterol-Ester (22:6, Delta 4, 7, 10, 13, 16, 19)
   Cholesteryl Docosahexanoate, Cholesterol-Ester (22:6, Delta 4,7,10,13,16,19) [extracellular] -> Cholesteryl Docosahexanoate, Cholesterol-Ester (22:6, Delta 4,7,10,13,16,19) [cytosol] Closed in the default model.

3162. Intracellular Transport of Cholesteryl Docosahexanoate, Cholesterol-Ester (22:6, Delta 4, 7, 10, 13, 16, 19)
   Cholesteryl Docosahexanoate, Cholesterol-Ester (22:6, Delta 4,7,10,13,16,19) [cytosol] -> Cholesteryl Docosahexanoate, Cholesterol-Ester (22:6, Delta 4,7,10,13,16,19) [lysosome] Closed in the default model.

3163. Transport of 3-Hydroxy Butyryl Carnitine
   3-Hydroxy Butyryl Carnitine [extracellular] <-> 3-Hydroxy Butyryl Carnitine [cytosol]

3164. Transport of 3-Hydroxydodecanoylcarnitine
   3-Hydroxydodecanoylcarnitine [extracellular] <-> 3-Hydroxydodecanoylcarnitine [cytosol]

3165. Transport of 3-Hydroxydecanoylcarnitine
   3-Hydroxydecanoylcarnitine [extracellular] <-> 3-Hydroxydecanoylcarnitine [cytosol]

3166. Transport of 3-Hydroxyhexadecenoylcarnitine
   3-Hydroxyhexadecenoylcarnitine [extracellular] <-> 3-Hydroxyhexadecenoylcarnitine [cytosol]

3167. Transport of 3-Hydroxyhexadecanoylcarnitine
   3-Hydroxyhexadecanoylcarnitine [extracellular] <-> 3-Hydroxyhexadecanoylcarnitine [cytosol]

3168. Transport of 3-Hydroxy-Isovaleryl Carnitine
   3-Hydroxy-Isovaleryl Carnitine [extracellular] <-> 3-Hydroxy-Isovaleryl Carnitine [cytosol]

3169. Transport of 3-Hydroxyoctadecadienoylcarnitine
   3-Hydroxyoctadecadienoylcarnitine [extracellular] <-> 3-Hydroxyoctadecadienoylcarnitine [cytosol]

3170. Transport of 3-Hydroxyoctadecanoyl Carnitine
   3-Hydroxyoctadecanoyl Carnitine [extracellular] <-> 3-Hydroxyoctadecanoyl Carnitine [cytosol]

3171. Transport of 3-Hydroxy-Octadecenoyl Carnitine
   3-Hydroxy-Octadecenoyl Carnitine [extracellular] -> 3-Hydroxy-Octadecenoyl Carnitine [cytosol] Closed in the default model.

3172. Transport of 3-Hydroxy-Tetradecanoyl Carnitine
   3-Hydroxy-Tetradecanoyl Carnitine [extracellular] <-> 3-Hydroxy-Tetradecanoyl Carnitine [cytosol]

3173. Transport of 3-Hydroxy Tetradecenoyl-7-Carnitine
   3-Hydroxy Tetradecenoyl-7-Carnitine [extracellular] -> 3-Hydroxy Tetradecenoyl-7-Carnitine [cytosol] Closed in the default model.

3174. Transport of 3-Hydroxy Trans7, 10-Hexadecadienoyl Carnitine
   3-Hydroxy Trans7,10-Hexadecadienoyl Carnitine [extracellular] <-> 3-Hydroxy Trans7,10-Hexadecadienoyl Carnitine [cytosol]

3175. Transport of 3-Hydroxy Trans5, 8Tetradecadienoyl Carnitine
   3-Hydroxy Trans5,8Tetradecadienoyl Carnitine [extracellular] <-> 3-Hydroxy Trans5,8Tetradecadienoyl Carnitine [cytosol]

3176. Transport of Decenoyl Carnitine
   Decenoyl Carnitine [extracellular] -> Decenoyl Carnitine [cytosol] Closed in the default model.

3177. Transport of Decanoyl Carnitine
   Decanoyl Carnitine [extracellular] <-> Decanoyl Carnitine [cytosol]

3178. Transport of Sebacoyl Carnitine
   Sebacoyl Carnitine [extracellular] <-> Sebacoyl Carnitine [cytosol]

3179. Transport of Dodecanedioyl Carnitine
   Dodecanedioyl Carnitine [extracellular] <-> Dodecanedioyl Carnitine [cytosol]

3180. Transport of Hexadecanedioic Acid Mono-L-Carnitine Ester
   Hexadecanedioic Acid Mono-L-Carnitine Ester [extracellular] <-> Hexadecanedioic Acid Mono-L-Carnitine Ester [cytosol]

3181. Transport of Malonyl Carnitine
   Malonyl Carnitine [extracellular] <-> Malonyl Carnitine [cytosol]

3182. Transport of Butyryl Carnitine
   O-butanoylcarnitine [extracellular] -> O-butanoylcarnitine [cytosol] Closed in the default model.

3183. Transport of Succinyl Carnitine
   Succinyl Carnitine [extracellular] <-> Succinyl Carnitine [cytosol]

3184. Transport of Tiglyl Carnitine
   Tiglyl Carnitine [extracellular] <-> Tiglyl Carnitine [cytosol]

3185. Transport of Glutaryl Carnitine
   Glutaryl Carnitine [extracellular] <-> Glutaryl Carnitine [cytosol]

3186. Transport of Adipoyl Carnitine
   Adipoyl Carnitine [extracellular] <-> Adipoyl Carnitine [cytosol]

3187. Transport of Octenoyl Carnitine
   Octenoyl Carnitine [extracellular] -> Octenoyl Carnitine [cytosol] Closed in the default model.

3188. Transport of Octanoyl Carnitine
   L-octanoylcarnitine [extracellular] <-> L-octanoylcarnitine [cytosol]

3189. Transport of Suberyl Carnitine
   Suberyl Carnitine [extracellular] <-> Suberyl Carnitine [cytosol]

3190. Transport of Lauroyl Carnitine
   Lauroyl Carnitine [extracellular] <-> Lauroyl Carnitine [cytosol]

3191. Transport of Dodecenoyl Carnitine
   Dodecenoyl Carnitine [extracellular] -> Dodecenoyl Carnitine [cytosol] Closed in the default model.

3192. Transport of Decadienoyl Carnitine
   Decadienoyl Carnitine [extracellular] -> Decadienoyl Carnitine [cytosol] Closed in the default model.

3193. Transport of Isovaleryl Carnitine
   Isovaleryl Carnitine [extracellular] <-> Isovaleryl Carnitine [cytosol]

3194. Transport of Tetradecadienoyl Carnitine
   Tetradecadienoyl Carnitine [extracellular] <-> Tetradecadienoyl Carnitine [cytosol]

3195. Transport of Tetradecenoyl Carnitine
   Tetradecenoyl Carnitine [extracellular] -> Tetradecenoyl Carnitine [cytosol] Closed in the default model.

3196. Intracellular Transport for Benzoyl-Glycine
   hippurate [mitochondria] -> hippurate [cytosol] Closed in the default model.

3197. Transport of Hippurate (Benzoylglycine), Extracellular
   hippurate [cytosol] <-> hippurate [extracellular]

3198. Transport of Phenylacetylglycine, Mitochondrial
   phenylacetylglycine [mitochondria] -> phenylacetylglycine [cytosol]
   MetaNetX MNXR157011 Closed in the default model.

3199. Transport of phenylacetylglycine
   phenylacetylglycine [cytosol] -> phenylacetylglycine [extracellular]
   Evidence: PMID 19072164
   MetaNetX MNXR157011 Closed in the default model.

3200. Transport of Hexanoate (N-C6:0), Mitochondrial
   Hexanoate (N-C6:0) [mitochondria] -> Hexanoate (N-C6:0) [cytosol] Closed in the default model.

3201. Transport of Hexanoate (N-C6:0), Extracellular
   Hexanoate (N-C6:0) [cytosol] -> Hexanoate (N-C6:0) [extracellular] Closed in the default model.

3202. Transport of Hexanoate (N-C6:0), Peroxisome
   Hexanoate (N-C6:0) [peroxisome] -> Hexanoate (N-C6:0) [cytosol] Closed in the default model.

3203. Intracellular Transport of Pacald
   phenylacetaldehyde [cytosol] -> phenylacetaldehyde [mitochondria]
   MetaNetX MNXR102312 Closed in the default model.

3204. Transport of Homocystine
   L-Homocystine [cytosol] <-> L-Homocystine [extracellular]

3205. 3-Methoxytyramine Secretion via Secretory Vesicle (ATP Driven)
   3 3-methoxytyramine [cytosol] + 2 ATP [cytosol] + 2 H2O [cytosol] -> 2 ADP [cytosol] + 2 H+ [cytosol] + 2 Pi [cytosol] + 3 3-methoxytyramine [extracellular]
   Evidence: PMID 21749716
   MetaNetX MNXR94930 Closed in the default model.

3206. Homocysteine Transport, Extracellular
   homocysteine [extracellular] <-> homocysteine [cytosol]
   Evidence: PMID 21749716
   MetaNetX MNXR100580

3207. Proton Diffusion
   H+ [extracellular] -> H+ [cytosol]
   Evidence: PMID 21749716
   Rhea 34982, 34979; MetaNetX MNXR100765 Closed in the default model.